Arachidonic acid metabolism in Homo sapiens
Subsystem of blankName (saracardoso/Metabolic_Models), a genome-scale metabolic model of Homo sapiens. It holds 118 reactions and 107 genes.

1. MAR00931, EC 1.14.14.1
   arachidonate + H+ + NADPH + O2 => 7-HETE + H2O + NADP+  (cytosol)
   Genes: CYP3A43 or CYP2D6 or CYP3A5 or CYP2C18 or CYP2E1 or CYP2J2 or CYP19A1 or CYP1B1 or CYP2C9 or CYP2C8 or CYP1A1 or CYP1A2 or CYP4B1 or CYP2U1 or CYP3A4 or CYP3A7 or CYP2C19 or CYP2S1 or CYP4F11 or CYP4Z1 or CYP4F12 or CYP4X1 or CYP4F8 or CYP2B6 or CYP2F1 or CYP2A13 or CYP2A7 or CYP2A6 or CYP3A7-CYP3A51P

2. MAR00932, EC 1.14.14.1
   arachidonate + H+ + NADPH + O2 => 8-HETE + H2O + NADP+  (cytosol)
   Genes: CYP3A43 or CYP2D6 or CYP3A5 or CYP2C18 or CYP2E1 or CYP2J2 or CYP19A1 or CYP1B1 or CYP2C9 or CYP2C8 or CYP1A1 or CYP1A2 or CYP4B1 or CYP2U1 or CYP3A4 or CYP3A7 or CYP2C19 or CYP2S1 or CYP4F11 or CYP4Z1 or CYP4F12 or CYP4X1 or CYP4F8 or CYP2B6 or CYP2F1 or CYP2A13 or CYP2A7 or CYP2A6 or CYP3A7-CYP3A51P

3. MAR00933, EC 1.14.14.1
   arachidonate + H+ + NADPH + O2 => 9-HETE + H2O + NADP+  (cytosol)
   Genes: CYP3A43 or CYP2D6 or CYP3A5 or CYP2C18 or CYP2E1 or CYP2J2 or CYP19A1 or CYP1B1 or CYP2C9 or CYP2C8 or CYP1A1 or CYP1A2 or CYP4B1 or CYP2U1 or CYP3A4 or CYP3A7 or CYP2C19 or CYP2S1 or CYP4F11 or CYP4Z1 or CYP4F12 or CYP4X1 or CYP4F8 or CYP2B6 or CYP2F1 or CYP2A13 or CYP2A7 or CYP2A6 or CYP3A7-CYP3A51P

4. MAR00934, EC 1.14.14.1
   arachidonate + H+ + NADPH + O2 => 10-HETE + H2O + NADP+  (cytosol)
   Genes: CYP3A43 or CYP2D6 or CYP3A5 or CYP2C18 or CYP2E1 or CYP2J2 or CYP19A1 or CYP1B1 or CYP2C9 or CYP2C8 or CYP1A1 or CYP1A2 or CYP4B1 or CYP2U1 or CYP3A4 or CYP3A7 or CYP2C19 or CYP2S1 or CYP4F11 or CYP4Z1 or CYP4F12 or CYP4X1 or CYP4F8 or CYP2B6 or CYP2F1 or CYP2A13 or CYP2A7 or CYP2A6 or CYP3A7-CYP3A51P

5. MAR00935, EC 1.14.14.1
   arachidonate + H+ + NADPH + O2 => 11-HETE + H2O + NADP+  (cytosol)
   Genes: CYP3A43 or CYP2D6 or CYP3A5 or CYP2C18 or CYP2E1 or CYP2J2 or CYP19A1 or CYP1B1 or CYP2C9 or CYP2C8 or CYP1A1 or CYP1A2 or CYP4B1 or CYP2U1 or CYP3A4 or CYP3A7 or CYP2C19 or CYP2S1 or CYP4F11 or CYP4Z1 or CYP4F12 or CYP4X1 or CYP4F8 or CYP2B6 or CYP2F1 or CYP2A13 or CYP2A7 or CYP2A6 or CYP3A7-CYP3A51P

6. MAR00936, EC 1.14.14.1
   arachidonate + H+ + NADPH + O2 => 13-HETE + H2O + NADP+  (cytosol)
   Genes: CYP3A43 or CYP2D6 or CYP3A5 or CYP2C18 or CYP2E1 or CYP2J2 or CYP19A1 or CYP1B1 or CYP2C9 or CYP2C8 or CYP1A1 or CYP1A2 or CYP4B1 or CYP2U1 or CYP3A4 or CYP3A7 or CYP2C19 or CYP2S1 or CYP4F11 or CYP4Z1 or CYP4F12 or CYP4X1 or CYP4F8 or CYP2B6 or CYP2F1 or CYP2A13 or CYP2A7 or CYP2A6 or CYP3A7-CYP3A51P

7. MAR00937, EC 1.14.14.1
   arachidonate + H+ + NADPH + O2 => 16(R)-HETE + H2O + NADP+  (cytosol)
   Genes: CYP3A43 or CYP2D6 or CYP3A5 or CYP2C18 or CYP2E1 or CYP2J2 or CYP19A1 or CYP1B1 or CYP2C9 or CYP2C8 or CYP1A1 or CYP1A2 or CYP4B1 or CYP2U1 or CYP3A4 or CYP3A7 or CYP2C19 or CYP2S1 or CYP4F11 or CYP4Z1 or CYP4F12 or CYP4X1 or CYP4F8 or CYP2B6 or CYP2F1 or CYP2A13 or CYP2A7 or CYP2A6
   KEGG R07054; MetaNetX MNXR110764

8. MAR00938, EC 1.14.14.1
   arachidonate + H+ + NADPH + O2 => 17-HETE + H2O + NADP+  (cytosol)
   Genes: CYP3A43 or CYP2D6 or CYP3A5 or CYP2C18 or CYP2E1 or CYP2J2 or CYP19A1 or CYP1B1 or CYP2C9 or CYP2C8 or CYP1A1 or CYP1A2 or CYP4B1 or CYP2U1 or CYP3A4 or CYP3A7 or CYP2C19 or CYP2S1 or CYP4F11 or CYP4Z1 or CYP4F12 or CYP4X1 or CYP4F8 or CYP2B6 or CYP2F1 or CYP2A13 or CYP2A7 or CYP2A6 or CYP3A7-CYP3A51P

9. MAR00939, EC 1.14.14.1
   arachidonate + H+ + NADPH + O2 => 18-HETE + H2O + NADP+  (cytosol)
   Genes: CYP3A43 or CYP2D6 or CYP3A5 or CYP2C18 or CYP2E1 or CYP2J2 or CYP19A1 or CYP1B1 or CYP2C9 or CYP2C8 or CYP1A1 or CYP1A2 or CYP4B1 or CYP2U1 or CYP3A4 or CYP3A7 or CYP2C19 or CYP2S1 or CYP4F11 or CYP4Z1 or CYP4F12 or CYP4X1 or CYP4F8 or CYP2B6 or CYP2F1 or CYP2A13 or CYP2A7 or CYP2A6 or CYP3A7-CYP3A51P

10. MAR00940, EC 1.14.14.1
   arachidonate + H+ + NADPH + O2 => 19(S)-HETE + H2O + NADP+  (cytosol)
   Genes: CYP3A43 or CYP2D6 or CYP3A5 or CYP2C18 or CYP2E1 or CYP2J2 or CYP19A1 or CYP1B1 or CYP2C9 or CYP2C8 or CYP1A1 or CYP1A2 or CYP4B1 or CYP2U1 or CYP3A4 or CYP3A7 or CYP2C19 or CYP2S1 or CYP4F11 or CYP4Z1 or CYP4F12 or CYP4X1 or CYP4F8 or CYP2B6 or CYP2F1 or CYP2A13 or CYP2A7 or CYP2A6
   KEGG R07046; MetaNetX MNXR110756

11. MAR00941, EC 1.14.15.3
   arachidonate + H+ + NADPH + O2 => 20-hydroxy-arachidonate + H2O + NADP+  (cytosol)
   Genes: CYP4A22 or CYP4A11
   KEGG R07041; MetaNetX MNXR110751 Closed in the default model.

12. MAR00942, EC 1.14.14.1
   arachidonate + H+ + NADPH + O2 => 5,6-EET + H2O + NADP+  (cytosol)
   Genes: CYP3A43 or CYP2D6 or CYP3A5 or CYP2C18 or CYP2E1 or CYP2J2 or CYP19A1 or CYP1B1 or CYP2C9 or CYP2C8 or CYP1A1 or CYP1A2 or CYP4B1 or CYP2U1 or CYP3A4 or CYP3A7 or CYP2C19 or CYP2S1 or CYP4F11 or CYP4Z1 or CYP4F12 or CYP4X1 or CYP4F8 or CYP2B6 or CYP2F1 or CYP2A13 or CYP2A7 or CYP2A6
   KEGG R07052; MetaNetX MNXR110762 Closed in the default model.

13. MAR00945, EC 3.3.2.9, 3.3.2.10
   5,6-EET + H2O => 5,6-DHET  (cytosol)
   Genes: EPHX2 or EPHX1
   KEGG R07111; MetaNetX MNXR110819

14. MAR00943, EC 1.14.14.1
   arachidonate + FADH2 + O2 => 5,6-EET + FAD + H2O  (cytosol)
   Genes: CYP3A43 or CYP2D6 or CYP3A5 or CYP2C18 or CYP2E1 or CYP2J2 or CYP19A1 or CYP1B1 or CYP2C9 or CYP2C8 or CYP1A1 or CYP1A2 or CYP4B1 or CYP2U1 or CYP3A4 or CYP3A7 or CYP2C19 or CYP2S1 or CYP4F11 or CYP4Z1 or CYP4F12 or CYP4X1 or CYP4F8 or CYP2B6 or CYP2F1 or CYP2A13 or CYP2A7 or CYP2A6 or CYP3A7-CYP3A51P
   Evidence: PMID 8651708
   MetaNetX MNXR103862

15. MAR00944, EC 1.14.14.1
   arachidonate + FADH2 + O2 => 5,6-EET + FAD + H2O  (endoplasmic reticulum)
   Genes: CYP3A43 or CYP2D6 or CYP3A5 or CYP2C18 or CYP2E1 or CYP2J2 or CYP19A1 or CYP1B1 or CYP2C9 or CYP2C8 or CYP1A1 or CYP1A2 or CYP4B1 or CYP2U1 or CYP3A4 or CYP3A7 or CYP2C19 or CYP2S1 or CYP4F11 or CYP4Z1 or CYP4F12 or CYP4X1 or CYP4F8 or CYP2B6 or CYP2F1 or CYP2A13 or CYP2A7 or CYP2A6 or CYP3A7-CYP3A51P
   Evidence: PMID 8651708
   MetaNetX MNXR103862

16. MAR00946, EC 1.14.14.1
   arachidonate + H+ + NADPH + O2 => 8,9-EET + H2O + NADP+  (cytosol)
   Genes: CYP3A43 or CYP2D6 or CYP3A5 or CYP2C18 or CYP2E1 or CYP2J2 or CYP19A1 or CYP1B1 or CYP2C9 or CYP2C8 or CYP1A1 or CYP1A2 or CYP4B1 or CYP2U1 or CYP3A4 or CYP3A7 or CYP2C19 or CYP2S1 or CYP4F11 or CYP4Z1 or CYP4F12 or CYP4X1 or CYP4F8 or CYP2B6 or CYP2F1 or CYP2A13 or CYP2A7 or CYP2A6
   KEGG R07051; MetaNetX MNXR110761 Closed in the default model.

17. MAR00949, EC 3.3.2.9, 3.3.2.10
   8,9-EET + H2O => 8,9-DHET  (cytosol)
   Genes: EPHX2 or EPHX1
   KEGG R07110; MetaNetX MNXR110818

18. MAR00947, EC 1.14.14.1
   arachidonate + FADH2 + O2 => 8,9-EET + FAD + H2O  (cytosol)
   Genes: CYP3A43 or CYP2D6 or CYP3A5 or CYP2C18 or CYP2E1 or CYP2J2 or CYP19A1 or CYP1B1 or CYP2C9 or CYP2C8 or CYP1A1 or CYP1A2 or CYP4B1 or CYP2U1 or CYP3A4 or CYP3A7 or CYP2C19 or CYP2S1 or CYP4F11 or CYP4Z1 or CYP4F12 or CYP4X1 or CYP4F8 or CYP2B6 or CYP2F1 or CYP2A13 or CYP2A7 or CYP2A6 or CYP3A7-CYP3A51P
   Evidence: PMID 8651708
   MetaNetX MNXR103864

19. MAR00948, EC 1.14.14.1
   arachidonate + FADH2 + O2 => 8,9-EET + FAD + H2O  (endoplasmic reticulum)
   Genes: CYP3A43 or CYP2D6 or CYP3A5 or CYP2C18 or CYP2E1 or CYP2J2 or CYP19A1 or CYP1B1 or CYP2C9 or CYP2C8 or CYP1A1 or CYP1A2 or CYP4B1 or CYP2U1 or CYP3A4 or CYP3A7 or CYP2C19 or CYP2S1 or CYP4F11 or CYP4Z1 or CYP4F12 or CYP4X1 or CYP4F8 or CYP2B6 or CYP2F1 or CYP2A13 or CYP2A7 or CYP2A6 or CYP3A7-CYP3A51P
   Evidence: PMID 8651708
   MetaNetX MNXR103864

20. MAR00950, EC 1.14.14.1
   arachidonate + H+ + NADPH + O2 => 11,12-EET + H2O + NADP+  (cytosol)
   Genes: CYP3A43 or CYP2D6 or CYP3A5 or CYP2C18 or CYP2E1 or CYP2J2 or CYP19A1 or CYP1B1 or CYP2C9 or CYP2C8 or CYP1A1 or CYP1A2 or CYP4B1 or CYP2U1 or CYP3A4 or CYP3A7 or CYP2C19 or CYP2S1 or CYP4F11 or CYP4Z1 or CYP4F12 or CYP4X1 or CYP4F8 or CYP2B6 or CYP2F1 or CYP2A13 or CYP2A7 or CYP2A6
   KEGG R07050; MetaNetX MNXR110760 Closed in the default model.

21. MAR00953, EC 3.3.2.9, 3.3.2.10
   11,12-EET + H2O => 11,12-DHET  (cytosol)
   Genes: EPHX2 or EPHX1
   KEGG R07109; MetaNetX MNXR110817

22. MAR01065, EC 1.1.1.35, 1.3.3.6, 2.3.1.154, 2.3.1.16, 3.1.2.2, 4.2.1.17, 5.1.99.4, 6.2.1.-
   11,12-EET + ATP + CoA + 2 H2O + NAD+ + O2 => 9,10-epoxy-(6Z,12Z)-octadecadienoic acid + acetyl-CoA + AMP + H2O2 + NADH + PPi  (cytosol)
   Genes: ACAA1 or HSD17B10 or HADHA or ACOX3 or ACOT7 or ACOT8 or ACOT2 or ECHS1 or SLC27A1 or HSD17B4 or BAAT or HADHB or HADH or SLC27A2 or SLC27A3 or AASDH or ACOX1 or ACSF2 or SLC27A4 or ACAA2 or ACSF3 or ACOT4 or ACOT1 or AMACR

23. MAR01066, EC 1.1.1.35, 1.3.3.6, 2.3.1.154, 2.3.1.16, 3.1.2.2, 4.2.1.17, 5.1.99.4, 6.2.1.-
   9,10-epoxy-(6Z,12Z)-octadecadienoic acid + ATP + CoA + 2 H2O + NAD+ + O2 => 7,8-epoxy-(4Z,10Z)-hexadecadienoic acid + acetyl-CoA + AMP + 2 H+ + H2O2 + NADH + PPi  (cytosol)
   Genes: ACAA1 or HSD17B10 or HADHA or ACOX3 or ACOT7 or ACOT8 or ACOT2 or ECHS1 or SLC27A1 or HSD17B4 or BAAT or HADHB or HADH or SLC27A2 or SLC27A3 or AASDH or ACOX1 or ACSF2 or SLC27A4 or ACAA2 or ACSF3 or ACOT4 or ACOT1 or AMACR

24. MAR01067, EC 1.1.1.35, 1.3.3.6, 2.3.1.154, 2.3.1.16, 3.1.2.2, 4.2.1.17, 5.1.99.4, 6.2.1.-
   7,8-epoxy-(4Z,10Z)-hexadecadienoic acid + ATP + CoA + 2 H2O + NAD+ + O2 => 5,6-epoxy-(8Z)-tetradecenoic acid + acetyl-CoA + AMP + H2O2 + NADH + PPi  (cytosol)
   Genes: ACAA1 or HSD17B10 or HADHA or ACOX3 or ACOT7 or ACOT8 or ACOT2 or ECHS1 or SLC27A1 or HSD17B4 or BAAT or HADHB or HADH or SLC27A2 or SLC27A3 or AASDH or ACOX1 or ACSF2 or SLC27A4 or ACAA2 or ACSF3 or ACOT4 or ACOT1 or AMACR

25. MAR00951, EC 1.14.14.1
   arachidonate + FADH2 + O2 => 11,12-EET + FAD + H2O  (cytosol)
   Genes: CYP3A43 or CYP2D6 or CYP3A5 or CYP2C18 or CYP2E1 or CYP2J2 or CYP19A1 or CYP1B1 or CYP2C9 or CYP2C8 or CYP1A1 or CYP1A2 or CYP4B1 or CYP2U1 or CYP3A4 or CYP3A7 or CYP2C19 or CYP2S1 or CYP4F11 or CYP4Z1 or CYP4F12 or CYP4X1 or CYP4F8 or CYP2B6 or CYP2F1 or CYP2A13 or CYP2A7 or CYP2A6 or CYP3A7-CYP3A51P
   Evidence: PMID 8651708
   MetaNetX MNXR103863

26. MAR00954, EC 1.14.14.1
   arachidonate + H+ + NADPH + O2 => 14,15-EET + H2O + NADP+  (cytosol)
   Genes: CYP3A43 or CYP2D6 or CYP3A5 or CYP2C18 or CYP2E1 or CYP2J2 or CYP19A1 or CYP1B1 or CYP2C9 or CYP2C8 or CYP1A1 or CYP1A2 or CYP4B1 or CYP2U1 or CYP3A4 or CYP3A7 or CYP2C19 or CYP2S1 or CYP4F11 or CYP4Z1 or CYP4F12 or CYP4X1 or CYP4F8 or CYP2B6 or CYP2F1 or CYP2A13 or CYP2A7 or CYP2A6
   KEGG R07048; MetaNetX MNXR110758 Closed in the default model.

27. MAR00957, EC 3.3.2.9, 3.3.2.10
   14,15-EET + H2O => 14,15-DHET  (cytosol)
   Genes: EPHX2 or EPHX1
   KEGG R07108; MetaNetX MNXR110816

28. MAR01068, EC 1.1.1.35, 1.3.3.6, 2.3.1.154, 2.3.1.16, 3.1.2.2, 4.2.1.17, 5.1.99.4, 6.2.1.-
   14,15-EET + ATP + CoA + 2 H2O + NAD+ + O2 => 12,13-epoxy-(6Z,9Z)-octadecadienoic acid + acetyl-CoA + AMP + H2O2 + NADH + PPi  (cytosol)
   Genes: ACAA1 or HSD17B10 or HADHA or ACOX3 or ACOT7 or ACOT8 or ACOT2 or ECHS1 or SLC27A1 or HSD17B4 or BAAT or HADHB or HADH or SLC27A2 or SLC27A3 or AASDH or ACOX1 or ACSF2 or SLC27A4 or ACAA2 or ACSF3 or ACOT4 or ACOT1 or AMACR

29. MAR01069, EC 1.1.1.35, 1.3.3.6, 2.3.1.154, 2.3.1.16, 3.1.2.2, 4.2.1.17, 5.1.99.4, 6.2.1.-
   12,13-epoxy-(6Z,9Z)-octadecadienoic acid + ATP + CoA + 2 H2O + NAD+ + O2 => 10,11-epoxy-(4Z,7Z)-hexadecadienoic acid + acetyl-CoA + AMP + 2 H+ + H2O2 + NADH + PPi  (cytosol)
   Genes: ACAA1 or HSD17B10 or HADHA or ACOX3 or ACOT7 or ACOT8 or ACOT2 or ECHS1 or SLC27A1 or HSD17B4 or BAAT or HADHB or HADH or SLC27A2 or SLC27A3 or AASDH or ACOX1 or ACSF2 or SLC27A4 or ACAA2 or ACSF3 or ACOT4 or ACOT1 or AMACR

30. MAR01070, EC 1.1.1.35, 1.3.3.6, 2.3.1.154, 2.3.1.16, 3.1.2.2, 4.2.1.17, 5.1.99.4, 6.2.1.-
   10,11-epoxy-(4Z,7Z)-hexadecadienoic acid + ATP + CoA + H+ + 2 H2O + NAD+ + O2 => 8,9-epoxy-(5Z)-tetradecenoic acid + acetyl-CoA + AMP + H2O2 + NADH + PPi  (cytosol)
   Genes: ACAA1 or HSD17B10 or HADHA or ACOX3 or ACOT7 or ACOT8 or ACOT2 or ECHS1 or SLC27A1 or HSD17B4 or BAAT or HADHB or HADH or SLC27A2 or SLC27A3 or AASDH or ACOX1 or ACSF2 or SLC27A4 or ACAA2 or ACSF3 or ACOT4 or ACOT1 or AMACR

31. MAR00955, EC 1.14.14.1
   arachidonate + FADH2 + O2 => 14,15-EET + FAD + H2O  (cytosol)
   Genes: CYP3A43 or CYP2D6 or CYP3A5 or CYP2C18 or CYP2E1 or CYP2J2 or CYP19A1 or CYP1B1 or CYP2C9 or CYP2C8 or CYP1A1 or CYP1A2 or CYP4B1 or CYP2U1 or CYP3A4 or CYP3A7 or CYP2C19 or CYP2S1 or CYP4F11 or CYP4Z1 or CYP4F12 or CYP4X1 or CYP4F8 or CYP2B6 or CYP2F1 or CYP2A13 or CYP2A7 or CYP2A6 or CYP3A7-CYP3A51P
   Evidence: PMID 8651708
   MetaNetX MNXR103865

32. MAR00956, EC 1.14.14.1
   arachidonate + FADH2 + O2 => 14,15-EET + FAD + H2O  (endoplasmic reticulum)
   Genes: CYP3A43 or CYP2D6 or CYP3A5 or CYP2C18 or CYP2E1 or CYP2J2 or CYP19A1 or CYP1B1 or CYP2C9 or CYP2C8 or CYP1A1 or CYP1A2 or CYP4B1 or CYP2U1 or CYP3A4 or CYP3A7 or CYP2C19 or CYP2S1 or CYP4F11 or CYP4Z1 or CYP4F12 or CYP4X1 or CYP4F8 or CYP2B6 or CYP2F1 or CYP2A13 or CYP2A7 or CYP2A6 or CYP3A7-CYP3A51P
   Evidence: PMID 8651708
   MetaNetX MNXR103865

33. MAR00958, EC 1.13.11.34
   arachidonate + O2 => 5(S)-HPETE  (cytosol)
   Genes: ALOX5
   Evidence: PMID 3118366, 3164719, 3006030
   KEGG R01595; MetaNetX MNXR124874 Closed in the default model.

34. MAR00959, EC 1.13.11.34
   5(S)-HPETE => H2O + leukotriene A4  (cytosol)
   Genes: ALOX5
   Evidence: PMID 3164719, 3118366, 3006030
   KEGG R03058; MetaNetX MNXR107920 Closed in the default model.

35. MAR00960, EC 1.11.1.9
   5(S)-HPETE + 2 GSH => 5(S)-HETE + GSSG + H2O  (cytosol)
   Genes: GPX7 or PRDX6 or GPX8 or GPX4 or GPX2 or GPX6 or GPX3 or GPX5 or GPX1
   KEGG R07034; MetaNetX MNXR110745 Closed in the default model.

36. MAR00961, EC 1.13.11.31
   5(S)-HETE + 2 H+ + O2 => H2O + leukotriene B4  (cytosol)
   Genes: ALOX12
   Evidence: PMID 1326548, 7929234
   MetaNetX MNXR103948

37. Carbonyl Reductase (NADPH) (MAR03886), EC 1.1.1.184
   leukotriene B4 + NADP+ <=> 5-oxo-12-HETE + H+ + NADPH  (cytosol)
   Genes: CBR1 or CBR3
   Evidence: PMID 1326548, 7929234
   MetaNetX MNXR103916

38. MAR00979
   5-oxo-12-HETE <=> 5-oxo-6-trans-LTB4  (cytosol)
   Evidence: PMID 1326548, 7929234
   MetaNetX MNXR103915

39. Leukotriene-B4 20-Monooxygenase (MAR03909), EC 1.14.13.30
   H+ + leukotriene B4 + NADPH + O2 => 5,12,20-TriHETE + H2O + NADP+  (cytosol)
   Evidence: PMID 10224163, 2377602, 9837935
   MetaNetX MNXR103940

40. MAR00969, EC 1.14.13.30
   5(S)-HETE + H+ + NADPH + O2 => 20-hydroxy-5S-HETE + H2O + NADP+  (cytosol)
   Genes: CYP4F11 or CYP4F22 or CYP4F2 or CYP4F8 or CYP4F3
   Evidence: PMID 7929234, 1326548
   MetaNetX MNXR103917

41. MAR00971, EC 1.13.11.34
   5(S)-HETE + 2 H+ + O2 => 5,15-DiHETE + H2O  (cytosol)
   Genes: ALOX5
   Evidence: PMID 1326548, 7929234
   MetaNetX MNXR103918

42. MAR00973, EC 1.1.1.184
   5(S)-HETE + NADP+ => 5-oxo-ETE + H+ + NADPH  (cytosol)
   Genes: DHRS4 or CBR1 or CBR3
   Evidence: PMID 1326548, 7929234
   MetaNetX MNXR103919 Closed in the default model.

43. MAR00976, EC 1.13.11.31
   5-oxo-ETE + 2 H+ + O2 => 5-oxo-12-HETE + H2O  (cytosol)
   Genes: ALOX12
   Evidence: PMID 7929234, 1326548
   MetaNetX MNXR103949 Closed in the default model.

44. Arachidonate 12-Lipoxygenase (MAR03932), EC 1.13.11.31
   2 5-oxo-ETE + O2 => 2 5-oxo-12-HETE  (cytosol)
   Genes: ALOX12
   Evidence: PMID 1326548, 7929234
   MetaNetX MNXR103949 Closed in the default model.

45. MAR00963, EC 1.11.1.9
   5(S)-HPETE + 2 GSH => 5(S)-HETE + GSSG + H2O  (mitochondria)
   Genes: GPX7 or PRDX6 or GPX8 or GPX4 or GPX2 or GPX6 or GPX3 or GPX5 or GPX1
   KEGG R07034; MetaNetX MNXR110745

46. MAR00964, EC 1.13.11.31
   5(S)-HETE + 2 H+ + O2 => H2O + leukotriene B4  (mitochondria)
   Genes: ALOX12
   Evidence: PMID 1326548, 7929234
   MetaNetX MNXR103948

47. Carbonyl Reductase (NADPH) (MAR03887), EC 1.1.1.184
   leukotriene B4 + NADP+ => H+ + NADPH + 5-oxo-12-HETE  (mitochondria)
   Genes: DHRS4
   Evidence: PMID 1326548, 7929234
   MetaNetX MNXR103916 Closed in the default model.

48. Carbonyl Reductase (NADPH) (MAR03894), EC 1.1.1.184
   5(S)-HETE + NADP+ => H+ + NADPH + 5-oxo-ETE  (mitochondria)
   Genes: DHRS4
   Evidence: PMID 1326548, 7929234
   MetaNetX MNXR103919 Closed in the default model.

49. Arachidonate 12-Lipoxygenase (MAR03934), EC 1.13.11.31
   O2 + 2 5-oxo-ETE => 2 5-oxo-12-HETE  (mitochondria)
   Evidence: PMID 1326548, 7929234
   MetaNetX MNXR103949 Closed in the default model.

50. MAR00967, EC 1.13.11.31
   5(S)-HETE + 2 H+ + O2 => H2O + leukotriene B4  (endoplasmic reticulum)
   Genes: ALOX12
   Evidence: PMID 1326548, 7929234
   MetaNetX MNXR103948 Closed in the default model.

51. MAR00980, EC 1.1.1.184
   5,12-DiHETE + NADP+ => 5-oxo-12-HETE + H+ + NADPH  (cytosol)
   Genes: DHRS4 or CBR1 or CBR3
   Evidence: PMID 7929234, 1326548
   MetaNetX MNXR103916 Closed in the default model.

52. MAR00981, EC 1.14.13.30
   5,12-DiHETE + H+ + NADPH + O2 => 5,12,20-TriHETE + H2O + NADP+  (cytosol)
   Genes: CYP4F11 or CYP4F22 or CYP4F2 or CYP4F8 or CYP4F3
   Evidence: PMID 9837935, 2377602, 10224163
   MetaNetX MNXR103940 Closed in the default model.

53. MAR00983, EC 1.13.11.33
   arachidonate + O2 => 15(S)-HPETE  (cytosol)
   Genes: ALOX15 or ALOX15B
   KEGG R01593; MetaNetX MNXR107075 Closed in the default model.

54. MAR00991, EC 1.14.14.1
   15(S)-HPETE <=> 15H-11,12-EETA  (cytosol)
   Genes: CYP3A43 or CYP2D6 or CYP3A5 or CYP2C18 or CYP2E1 or CYP2J2 or CYP19A1 or CYP1B1 or CYP2C9 or CYP2C8 or CYP1A1 or CYP1A2 or CYP4B1 or CYP2U1 or CYP3A4 or CYP3A7 or CYP2C19 or CYP2S1 or CYP4F11 or CYP4Z1 or CYP4F12 or CYP4X1 or CYP4F8 or CYP2B6 or CYP2F1 or CYP2A13 or CYP2A7 or CYP2A6
   KEGG R07042; MetaNetX MNXR110752

55. MAR00992, EC 1.14.14.1
   11,12,15-THETA <=> 15H-11,12-EETA + H2O  (cytosol)
   Genes: CYP3A43 or CYP2D6 or CYP3A5 or CYP2C18 or CYP2E1 or CYP2J2 or CYP19A1 or CYP1B1 or CYP2C9 or CYP2C8 or CYP1A1 or CYP1A2 or CYP4B1 or CYP2U1 or CYP3A4 or CYP3A7 or CYP2C19 or CYP2S1 or CYP4F11 or CYP4Z1 or CYP4F12 or CYP4X1 or CYP4F8 or CYP2B6 or CYP2F1 or CYP2A13 or CYP2A7 or CYP2A6
   KEGG R07044; MetaNetX MNXR110754

56. MAR00993, EC 1.14.14.1
   11h-14,15-EETA <=> 15(S)-HPETE  (cytosol)
   Genes: CYP3A43 or CYP2D6 or CYP3A5 or CYP2C18 or CYP2E1 or CYP2J2 or CYP19A1 or CYP1B1 or CYP2C9 or CYP2C8 or CYP1A1 or CYP1A2 or CYP4B1 or CYP2U1 or CYP3A4 or CYP3A7 or CYP2C19 or CYP2S1 or CYP4F11 or CYP4Z1 or CYP4F12 or CYP4X1 or CYP4F8 or CYP2B6 or CYP2F1 or CYP2A13 or CYP2A7 or CYP2A6
   KEGG R07043; MetaNetX MNXR110753

57. MAR01015, EC 1.13.11.34
   15(S)-HPETE + O2 => 5,6-epoxytetraene + H2O2  (cytosol)
   Genes: ALOX5
   Evidence: PMID 9870464, 11323741
   MetaNetX MNXR103777 Closed in the default model.

58. MAR01020, EC 3.3.2.9, 3.3.2.10
   5,6-epoxytetraene + H2O <=> lipoxin B4  (cytosol)
   Genes: EPHX2 or EPHX1
   Evidence: PMID 11323741, 9870464
   KEGG R07032; MetaNetX MNXR103779, MNXR110744

59. MAR01025, EC 3.3.2.9, 3.3.2.10
   5,6-epoxytetraene + H2O => lipoxin A4  (cytosol)
   Genes: EPHX2 or EPHX1
   Evidence: PMID 9870464, 11323741
   KEGG R07031; MetaNetX MNXR103780, MNXR110743 Closed in the default model.

60. MAR00985, EC 1.13.11.33
   arachidonate + O2 => 15(S)-HPETE  (nucleus)
   Genes: ALOX15 or ALOX15B
   KEGG R01593

61. MAR01011, EC 1.13.11.31
   14,15-DiHETE <=> 15(S)-HPETE  (nucleus)
   Genes: ALOX12
   Evidence: PMID 10224163
   KEGG R07043; MetaNetX MNXR103778

62. MAR01016, EC 1.13.11.34
   15(S)-HPETE + O2 => 5,6-epoxytetraene + H2O2  (nucleus)
   Genes: ALOX5
   Evidence: PMID 9870464, 11323741
   MetaNetX MNXR103777 Closed in the default model.

63. MAR01021, EC 3.3.2.9, 3.3.2.10
   5,6-epoxytetraene + H2O <=> lipoxin B4  (nucleus)
   Genes: EPHX2 or EPHX1
   Evidence: PMID 11323741, 9870464
   KEGG R07032; MetaNetX MNXR103779, MNXR110744

64. MAR01026, EC 3.3.2.9, 3.3.2.10
   5,6-epoxytetraene + H2O <=> lipoxin A4  (nucleus)
   Genes: EPHX2 or EPHX1
   Evidence: PMID 9870464, 11323741
   KEGG R07031; MetaNetX MNXR110743

65. MAR00986, EC 1.13.11.33
   arachidonate + O2 => 15(S)-HPETE  (endoplasmic reticulum)
   Genes: ALOX15 or ALOX15B
   KEGG R01593

66. MAR01017, EC 1.13.11.34
   15(S)-HPETE + O2 => 5,6-epoxytetraene + H2O2  (endoplasmic reticulum)
   Genes: ALOX5
   Evidence: PMID 9870464, 11323741
   MetaNetX MNXR103777

67. MAR01022, EC 3.3.2.9, 3.3.2.10
   5,6-epoxytetraene + H2O <=> lipoxin B4  (endoplasmic reticulum)
   Genes: EPHX2 or EPHX1
   Evidence: PMID 11323741, 9870464
   KEGG R07032; MetaNetX MNXR103779, MNXR110744

68. MAR01027, EC 3.3.2.9, 3.3.2.10
   5,6-epoxytetraene + H2O <=> lipoxin A4  (endoplasmic reticulum)
   Genes: EPHX2 or EPHX1
   Evidence: PMID 9870464, 11323741
   KEGG R07031; MetaNetX MNXR103780, MNXR110743

69. MAR00994, EC 1.14.14.1
   11,14,15-THETA <=> 11h-14,15-EETA + H2O  (cytosol)
   Genes: CYP3A43 or CYP2D6 or CYP3A5 or CYP2C18 or CYP2E1 or CYP2J2 or CYP19A1 or CYP1B1 or CYP2C9 or CYP2C8 or CYP1A1 or CYP1A2 or CYP4B1 or CYP2U1 or CYP3A4 or CYP3A7 or CYP2C19 or CYP2S1 or CYP4F11 or CYP4Z1 or CYP4F12 or CYP4X1 or CYP4F8 or CYP2B6 or CYP2F1 or CYP2A13 or CYP2A7 or CYP2A6
   KEGG R07045; MetaNetX MNXR110755

70. MAR00995, EC 1.14.99.1
   arachidonate + H+ + NADPH + O2 => 15(R)-HETE + H2O + NADP+  (cytosol)
   Genes: PTGS2 or PTGS1

71. MAR00998, EC 1.13.11.34
   15(R)-HETE + O2 => (5S,6S)-epoxy-(15R)-hydroxy-ETE + H2O  (cytosol)
   Genes: ALOX5
   Evidence: PMID 11323741, 11323741, 9870464
   MetaNetX MNXR103597

72. MAR01002, EC 3.3.2.9, 3.3.2.10
   (5S,6S)-epoxy-(15R)-hydroxy-ETE + H2O <=> 15-epi-lipoxin A4  (cytosol)
   Genes: EPHX2 or EPHX1
   Evidence: PMID 11323741, 9870464, 11323741
   MetaNetX MNXR103586

73. MAR01006, EC 3.3.2.9, 3.3.2.10
   (5S,6S)-epoxy-(15R)-hydroxy-ETE + H2O <=> 15-epi-lipoxin B4  (cytosol)
   Genes: EPHX2 or EPHX1
   Evidence: PMID 11323741, 11323741, 9870464
   MetaNetX MNXR103588

74. MAR00997, EC 1.14.99.1
   arachidonate + H+ + NADPH + O2 => 15(R)-HETE + H2O + NADP+  (endoplasmic reticulum)
   Genes: PTGS2 or PTGS1

75. MAR01000, EC 1.13.11.34
   15(R)-HETE + O2 => (5S,6S)-epoxy-(15R)-hydroxy-ETE + H2O  (endoplasmic reticulum)
   Genes: ALOX5
   Evidence: PMID 11323741, 11323741, 9870464
   MetaNetX MNXR103597

76. MAR01004, EC 3.3.2.9, 3.3.2.10
   (5S,6S)-epoxy-(15R)-hydroxy-ETE + H2O <=> 15-epi-lipoxin A4  (endoplasmic reticulum)
   Genes: EPHX2 or EPHX1
   Evidence: PMID 11323741, 9870464, 11323741
   MetaNetX MNXR103586

77. MAR01008, EC 3.3.2.9, 3.3.2.10
   (5S,6S)-epoxy-(15R)-hydroxy-ETE + H2O <=> 15-epi-lipoxin B4  (endoplasmic reticulum)
   Genes: EPHX2 or EPHX1
   Evidence: PMID 11323741, 11323741, 9870464
   MetaNetX MNXR103588

78. MAR01010, EC 1.13.11.31
   14,15-DiHETE => 15(S)-HPETE  (cytosol)
   Genes: ALOX12
   Evidence: PMID 10224163
   KEGG R07043; MetaNetX MNXR103778 Closed in the default model.

79. MAR01013, EC 1.13.11.34
   14,15-DiHETE + 2 H+ + O2 => H2O + lipoxin B4  (cytosol)
   Genes: ALOX5
   Evidence: PMID 9870464, 11323741
   MetaNetX MNXR103782

80. MAR01014, EC 1.13.11.34
   14,15-DiHETE + 2 H+ + O2 => H2O + lipoxin B4  (nucleus)
   Genes: ALOX5
   Evidence: PMID 9870464, 11323741
   MetaNetX MNXR103782

81. MAR01029, EC 1.13.11.31
   arachidonate + O2 => 12(S)-HPETE  (cytosol)
   Genes: ALOX12
   KEGG R01596; MetaNetX MNXR107078 Closed in the default model.

82. MAR01037, EC 1.13.11.31
   12(S)-HPETE + 2 GSH => 12(S)-HETE + GSSG + H2O  (cytosol)
   Genes: ALOX12

83. MAR01040
   12(S)-HETE + NADP+ => 12-oxoETE + H+ + NADPH  (cytosol)

84. MAR01071, EC 1.14.13.30
   12(S)-HETE + H+ + NADPH + O2 => 12,20-diHETE + H2O + NADP+  (cytosol)
   Genes: CYP4F11 or CYP4F22 or CYP4F2 or CYP4F8 or CYP4F3
   Evidence: PMID 3040745
   MetaNetX MNXR103946

85. MAR01073, EC 1.13.11.31
   12(S)-HETE + 2 H+ + O2 => 11,12-dihydroxy-(5E,7E,9E,14Z)-eicosatetraenoate + H2O  (cytosol)
   Genes: ALOX12

86. MAR01074, EC 1.3.1.-
   12(S)-HETE + H+ + NADH <=> 12-hetre + NAD+  (cytosol)
   Genes: PTGR1 or HSD17B12 or TECRL

87. MAR01075, EC 1.13.11.34
   12(S)-HETE + 2 H+ + O2 => H2O + leukotriene B4  (cytosol)
   Genes: ALOX5
   Evidence: PMID 9837935, 2377602, 10224163
   MetaNetX MNXR103939 Closed in the default model.

88. MAR01041, EC 5.4.4.-
   12(S)-HPETE <=> hepoxilin B3  (cytosol)
   KEGG R07040; MetaNetX MNXR110750

89. MAR01042
   H2O + hepoxilin B3 <=> trioxilin B3  (cytosol)
   KEGG R07037; MetaNetX MNXR110747

90. MAR01043, EC 1.11.1.9
   12(S)-HPETE <=> hepoxilin A3  (cytosol)
   Genes: GPX7 or PRDX6 or GPX8 or GPX4 or GPX2 or GPX6 or GPX3 or GPX5 or GPX1
   Evidence: PMID 9837935, 3942774, 2377602, 10224163
   KEGG R07039; MetaNetX MNXR103944, MNXR110749

91. MAR01050, EC 2.5.1.18
   GSH + hepoxilin A3 <=> hepoxilin A3-c  (cytosol)
   Genes: MGST1 or GSTO2 or GSTP1 or MGST2 or GSTT2 or GSTZ1 or GSTT2B or GSTM1 or GSTM5 or GSTM3 or MGST3 or PTGES or GSTO1 or HPGDS or GSTM4 or GSTA4 or GSTA3 or GSTA5 or GSTK1 or GSTM2 or GSTA1 or GSTA2
   Evidence: PMID 9755286
   MetaNetX MNXR103945

92. MAR01055, EC 3.3.2.9, 3.3.2.10
   H2O + hepoxilin A3 <=> trioxilin A3  (cytosol)
   Genes: EPHX2 or EPHX1
   Evidence: PMID 3942774
   MetaNetX MNXR103943

93. MAR01059, EC 1.14.13.30
   H+ + hepoxilin A3 + NADPH + O2 => 20-OH-hepoxilin A3 + H2O + NADP+  (cytosol)
   Genes: CYP4F11 or CYP4F22 or CYP4F2 or CYP4F8 or CYP4F3
   Evidence: PMID 9837935, 2377602, 10224163
   MetaNetX MNXR103942

94. MAR01030, EC 1.13.11.31
   arachidonate + O2 => 12(S)-HPETE  (extracellular)
   Genes: ALOX12
   KEGG R01596; MetaNetX MNXR107078 Closed in the default model.

95. MAR01045, EC 1.11.1.9
   12(S)-HPETE <=> hepoxilin A3  (extracellular)
   Genes: GPX7 or PRDX6 or GPX8 or GPX4 or GPX2 or GPX6 or GPX3 or GPX5 or GPX1
   Evidence: PMID 9837935, 3942774, 2377602, 10224163
   KEGG R07039; MetaNetX MNXR103944

96. MAR01033, EC 1.13.11.31
   arachidonate + O2 => 12(S)-HPETE  (endoplasmic reticulum)
   Genes: ALOX12
   KEGG R01596; MetaNetX MNXR107078

97. MAR01039, EC 1.13.11.31
   12(S)-HPETE + 2 GSH => 12(S)-HETE + GSSG + H2O  (endoplasmic reticulum)
   Genes: ALOX12

98. MAR01072, EC 1.14.13.30
   12(S)-HETE + H+ + NADPH + O2 => 12,20-diHETE + H2O + NADP+  (endoplasmic reticulum)
   Genes: CYP4F11 or CYP4F22 or CYP4F2 or CYP4F8 or CYP4F3
   Evidence: PMID 3040745
   MetaNetX MNXR103946

99. MAR01077, EC 1.13.11.34
   12(S)-HETE + 2 H+ + O2 => H2O + leukotriene B4  (endoplasmic reticulum)
   Genes: ALOX5
   Evidence: PMID 9837935, 2377602, 10224163
   MetaNetX MNXR103939 Closed in the default model.

100. MAR01049, EC 1.11.1.9
   12(S)-HPETE <=> hepoxilin A3  (endoplasmic reticulum)
   Genes: GPX7 or PRDX6 or GPX8 or GPX4 or GPX2 or GPX6 or GPX3 or GPX5 or GPX1
   Evidence: PMID 9837935, 3942774, 2377602, 10224163
   KEGG R07039; MetaNetX MNXR103944

101. MAR01057, EC 3.3.2.9, 3.3.2.10
   H2O + hepoxilin A3 <=> trioxilin A3  (endoplasmic reticulum)
   Genes: EPHX2 or EPHX1
   Evidence: PMID 3942774
   MetaNetX MNXR103943

102. MAR01061, EC 1.14.13.30
   H+ + hepoxilin A3 + NADPH + O2 => 20-OH-hepoxilin A3 + H2O + NADP+  (endoplasmic reticulum)
   Genes: CYP4F11 or CYP4F22 or CYP4F2 or CYP4F8 or CYP4F3
   Evidence: PMID 9837935, 2377602, 10224163
   MetaNetX MNXR103942

103. MAR01062, EC 1.13.11.31
   arachidonate + O2 => 8(S)-HPETE  (cytosol)
   Genes: ALOX12
   KEGG R07053; MetaNetX MNXR110763

104. MAR01063, EC 1.13.11.31
   8(S)-HPETE + 2 GSH => 8(S)-HETE + GSSG + H2O  (cytosol)
   Genes: ALOX12

105. MAR01064, EC 1.13.11.31
   arachidonate + O2 => (11R)-HPETE  (cytosol)
   Genes: ALOX12
   KEGG R07047; MetaNetX MNXR110757

106. MAR03015, EC 3.1.2.2, 3.1.2.22
   arachidonyl-CoA + H2O => arachidonate + CoA + H+  (peroxisome)
   Genes: ACOT7 or ACOT2 or PPT1 or BAAT or ACOT4 or ACOT1 or ACOT6 or PPT2 or EGFL8
   Evidence: PMID 10092594, 6151837
   KEGG R08183; MetaNetX MNXR105320, MNXR99131 Closed in the default model.

107. MAR00987, EC 1.13.11.33
   arachidonate + O2 => 15(S)-HPETE  (peroxisome)
   Genes: ALOX15 or ALOX15B
   KEGG R01593

108. MAR01018, EC 1.13.11.34
   15(S)-HPETE + O2 => 5,6-epoxytetraene + H2O2  (peroxisome)
   Genes: ALOX5
   Evidence: PMID 9870464, 11323741
   MetaNetX MNXR103777

109. MAR01023, EC 3.3.2.9, 3.3.2.10
   5,6-epoxytetraene + H2O <=> lipoxin B4  (peroxisome)
   Genes: EPHX2 or EPHX1
   Evidence: PMID 11323741, 9870464
   KEGG R07032; MetaNetX MNXR103779, MNXR110744

110. MAR01028, EC 3.3.2.9, 3.3.2.10
   5,6-epoxytetraene + H2O <=> lipoxin A4  (peroxisome)
   Genes: EPHX2 or EPHX1
   Evidence: PMID 9870464, 11323741
   KEGG R07031; MetaNetX MNXR103780, MNXR110743

111. MAR00996, EC 1.14.99.1
   arachidonate + H+ + NADPH + O2 => 15(R)-HETE + H2O + NADP+  (peroxisome)
   Genes: PTGS2 or PTGS1

112. MAR00999, EC 1.13.11.34
   15(R)-HETE + O2 => (5S,6S)-epoxy-(15R)-hydroxy-ETE + H2O  (peroxisome)
   Genes: ALOX5
   Evidence: PMID 11323741, 11323741, 9870464
   MetaNetX MNXR103597

113. MAR01003, EC 3.3.2.9, 3.3.2.10
   (5S,6S)-epoxy-(15R)-hydroxy-ETE + H2O <=> 15-epi-lipoxin A4  (peroxisome)
   Genes: EPHX2 or EPHX1
   Evidence: PMID 11323741, 9870464, 11323741
   MetaNetX MNXR103586

114. MAR01007, EC 3.3.2.9, 3.3.2.10
   (5S,6S)-epoxy-(15R)-hydroxy-ETE + H2O <=> 15-epi-lipoxin B4  (peroxisome)
   Genes: EPHX2 or EPHX1
   Evidence: PMID 11323741, 11323741, 9870464
   MetaNetX MNXR103588

115. MAR01034, EC 1.13.11.31
   arachidonate + O2 => 12(S)-HPETE  (peroxisome)
   Genes: ALOX12
   KEGG R01596; MetaNetX MNXR107078

116. MAR01048, EC 1.11.1.9
   12(S)-HPETE <=> hepoxilin A3  (peroxisome)
   Genes: GPX7 or PRDX6 or GPX8 or GPX4 or GPX2 or GPX6 or GPX3 or GPX5 or GPX1
   Evidence: PMID 9837935, 3942774, 2377602, 10224163
   KEGG R07039; MetaNetX MNXR103944

117. MAR01054, EC 2.5.1.18
   GSH + hepoxilin A3 <=> hepoxilin A3-c  (peroxisome)
   Genes: MGST1 or GSTO2 or GSTP1 or MGST2 or GSTT2 or GSTZ1 or GSTT2B or GSTM1 or GSTM5 or GSTM3 or MGST3 or PTGES or GSTO1 or HPGDS or GSTM4 or GSTA4 or GSTA3 or GSTA5 or GSTK1 or GSTM2 or GSTA1 or GSTA2
   Evidence: PMID 9755286
   MetaNetX MNXR103945

118. MAR01058, EC 3.3.2.9, 3.3.2.10
   H2O + hepoxilin A3 <=> trioxilin A3  (peroxisome)
   Genes: EPHX2 or EPHX1
   Evidence: PMID 3942774
   MetaNetX MNXR103943